Methanospirillum_hungatei_JF-1 (thepanlab/ProStoichiometric): Nitrogen metabolism
Organism: Methanospirillum hungatei
6 reactions and 4 genes.
The model file names no subsystems; reactions are grouped by the subsystem or pathway that their identifiers have in BiGG, VMH, KEGG or MetaCyc, so a group may be only a fragment of its pathway.

1. Agmatine deaminase (AGMDA), EC 3.5.3.12
   Agmatine + H2O => N-Carbamoylputrescine + Ammonium  (cytosol)
   Genes: WP_011447109.1

2. N-carbamoylputrescine amidohydrolase (CBPAH)
   N-Carbamoylputrescine + 2 H2O + H+ => Bicarbonate + Ammonium + Putrescine  (cytosol)
   Genes: WP_011447109.1 or WP_011447958.1

3. Carboxylic acid dissociation (H2CO3D)
   CO2 + H2O <=> Carbonic acid  (cytosol)

4. NADH:flavorubredoxin oxidoreductase (NHFRBO), EC 1.7.1.14
   H+ + NADH + 2 Nitric oxide => H2O + Nitrous oxide + NAD+  (cytosol)
   Genes: WP_011448550.1

5. Nitrite Reductase (NADPH) (NTRIR2y), EC 1.7.1.4
   5 H+ + 3 NADPH + Nitrite => 2 H2O + 3 NADP+ + Ammonium  (cytosol)
   Genes: WP_011448724.1

6. Nitrite Reductase (Ubiquinole-8, periplasm) (NTRIR3pp)
   2 H+ [periplasm] + Nitrite [periplasm] + 3 Ubiquinol-8 [cytosol] => 2 H2O [periplasm] + Ammonium [periplasm] + 3 Ubiquinone-8 [cytosol]

Genes: WP_011447109.1, WP_011447958.1, WP_011448550.1, WP_011448724.1